Organism: Saccharomyces cerevisiae
Category: Metabolite Pathway / Metabolic

## Summary
The biosynthesis of cardiolipin (CL) begins in the endoplasmic reticulum. Glycerone phosphate interacts with an NADPH resulting in the release of NADP and glycerol 3-phosphate. Glycerol 3-phosphate reacts with glycerol-3-phosphate O-acyltransferase resulting in the release of 1-acyl-sn-glycerol 3-phosphate (lysophosphatidic acid or LysoPA). The resulting compound reacts with an acyl-CoA via lysophosphatidate acyltransferase, resulting in the release of a phosphatidic acid (PA or 1,2-diacyl-sn-glycerol 3-phosphate). Phosphatidic acid is transported to the mitochondrial outer membrane. Once in, it gets transported into the mitochondrial inner membrane. The phosphatidic acid reacts with cytidine triphosphate through a phosphatidate cytidyltransferase resulting in the release of a CDP-diacylglycerol (CDP-DG). The resulting compound reacts with a glycerol 3-phosphate through a CDP-diacylglycerol-glycerol-3-phosphate 3-phosphatidyltransferase resulting in the release of cytidine monophosphate and phosphatidylglycerophosphate (PGP). PGP reacts with phosphatidylglycerophosphatase GEP4 resulting in the release of phosphatidylglycerol (PG). PG reacts with a CDP-DG through a cardiolipin synthase resulting in the release of CL and cytidine monophosphate. Cardiolipin remodelling begins with the removal of an acyl chain to form 1-monolysocardiolipin (1-MLCL) via the lipase Cld1p. This is followed by the enzyme Taz1p transferring an acyl chain from a phospholipid (e.g. phosphatidylcholine) to reform cardiolipin.

## Reactions and transport
1. Hydrogen Ion + Glycerone phosphate + NADPH => NADP + Glycerol 3-phosphate
2. (2E)-Hexadecenoyl-CoA + Glycerol 3-phosphate => Coenzyme A + 1-palmitoylglycerol 3-phosphate; catalyst: Glycerol-3-phosphate O-acyltransferase (GPT2, SCT1)
3. Palmityl-CoA + 1-palmitoylglycerol 3-phosphate => Coenzyme A + PA(10:0/15:1(11Z)); catalyst: oleoyl-CoA: lysophosphatidate acyltransferase (LOA1, ALE1, TGL4, SLC1, TGL5)
4. Transport: PA(10:0/15:1(11Z)) [Mitochondrial Outer Membrane] => PA(10:0/15:1(11Z)) [Inner Membrane]; transporter: Ups1/Mdm35p heterodimer (UPS1, MDM35)
5. Transport: PA(10:0/15:1(11Z)) [Endoplasmic Reticulum] => PA(10:0/15:1(11Z)) [Mitochondrial Outer Membrane]; transporter: ERMES COMPLEX (MMM1, MDM12, MDM10, MDM34)
6. Cytidine triphosphate + Hydrogen Ion + PA(10:0/15:1(11Z)) => Pyrophosphate + CDP-DG(10:0/15:1(11Z)); catalyst: Phosphatidate cytidylyltransferase (CDS1, TAM41); EC 2.7.7.41
7. Glycerol 3-phosphate + CDP-DG(10:0/15:1(11Z)) => Cytidine monophosphate + PGP(16:0/16:0) + Hydrogen Ion; catalyst: CDP-diacylglycerol--glycerol-3-phosphate 3-phosphatidyltransferase (PGS1); EC 2.7.8.5
8. Water + PGP(16:0/16:0) => PG(16:0/16:0) + Phosphate; catalyst: Phosphatidylglycerophosphatase GEP4, mitochondrial (GEP4); EC 3.1.3.27
9. PG(16:0/16:0) + CDP-DG(15:1(9Z)/24:1(9Z)) => Cytidine monophosphate + CL(10:0/15:1(11Z)/15:1(9Z)/24:1(9Z)) + Hydrogen Ion; catalyst: Cardiolipin synthase (CMP-forming) (CRD1); EC 2.7.8.41
10. CL(10:0/15:1(11Z)/15:1(9Z)/24:1(9Z)) => CL(10:0/15:1(11Z)/15:1(9Z)/24:1(9Z)) (the change is not specified)
11. CL(10:0/15:1(11Z)/15:1(9Z)/24:1(9Z)) => 1-MLCL(0:0/16:0/16:0/16:0); catalyst: lipase Cldp1 (CENPK1137D_3078)
12. 1-MLCL(0:0/16:0/16:0/16:0) => 2-MLCL(16:0/16:0/16:0/0:0)
13. 2-MLCL(16:0/16:0/16:0/0:0) => 2-MLCL(16:0/16:0/16:0/0:0) (the change is not specified)
14. 2-MLCL(16:0/16:0/16:0/0:0) => CL(10:0/15:1(11Z)/15:1(9Z)/24:1(9Z)); catalyst: transacylase Taz1p (CENPK1137D_1833)

## Proteins
Glycerol-3-phosphate O-acyltransferase 2 (GPT2, P36148); Glycerol-3-phosphate O-acyltransferase 1 (SCT1, P32784); acyl-CoA:lyso-phospholipid acyltransferase (ALE1, Q08548); Probable 1-acyl-sn-glycerol-3-phosphate acyltransferase (SLC1, P33333); Lipase 4 (TGL4, P36165); Lysophosphatidic acid:oleoyl-CoA acyltransferase 1 (LOA1, Q06508); Lipase 5 (TGL5, Q12043); CDP-diacylglycerol--glycerol-3-phosphate 3-phosphatidyltransferase (PGS1, P25578); Phosphatidate cytidylyltransferase, mitochondrial (TAM41, P53230); Phosphatidylglycerophosphatase GEP4, mitochondrial (GEP4, P38812); Protein UPS1, mitochondrial (UPS1, Q05776); Mitochondrial distribution and morphology protein 34 (MDM34, P53083); Phosphatidate cytidylyltransferase (CDS1, P38221); Mitochondrial distribution and morphology protein 35 (MDM35, O60200); Maintenance of mitochondrial morphology protein 1 (MMM1, P41800); Mitochondrial distribution and morphology protein 10 (MDM10, P18409); Mitochondrial distribution and morphology protein 12 (MDM12, Q92328); Cardiolipin synthase (CMP-forming) (CRD1, Q07560); lipase Cldp1 (CENPK1137D_3078, N1P9W4); transacylase Taz1p (CENPK1137D_1833, N1NWI7)

## Metabolites
(2E)-Hexadecenoyl-CoA; 1-MLCL(0:0/16:0/16:0/16:0); 1-palmitoylglycerol 3-phosphate; 2-MLCL(16:0/16:0/16:0/0:0); CDP-DG(10:0/15:1(11Z)); CDP-DG(15:1(9Z)/24:1(9Z)); CL(10:0/15:1(11Z)/15:1(9Z)/24:1(9Z)); Coenzyme A; Cytidine monophosphate; Cytidine triphosphate; Glycerol 3-phosphate; Glycerone phosphate; Hydrogen Ion; NADP; NADPH; PA(10:0/15:1(11Z)); PG(16:0/16:0); PGP(16:0/16:0); Palmityl-CoA; Phosphate; Pyrophosphate; Water

## References
PMID 8196651, PMID 7961476, PMID 15210723, PMID 7476212, PMID 8789261, PMID 9169874, PMID 11544256, PMID 8196765, PMID 24374639, PMID 7608137, PMID 1332308, PMID 8972579, PMID 8203164

Pathway: Cardiolipin Biosynthesis CL(10:0/15:1(11Z)/15:1(9Z)/24:1(9Z)) (SMP0004127, PW004925)